A KEGG organism pathway
Organism: Ogataea parapolymorpha (Eukaryotes > Fungi > Ascomycetes > Pichiomycetes)
Projected from a reference pathway through KEGG orthologs, so not all of it need apply to this organism.

Reaction sequence 1:
Step 1: Nitrate => Nitrite. Nitrite + NAD+ + H2O <=> Nitrate + NADH + H+ (R00794, EC 1.7.1.1, 1.7.1.2). Catalysed by nitrate reductase (NAD(P)H): HPODL_02384. Alternatively: Nitrite + NADP+ + H2O <=> Nitrate + NADPH + H+ (R00796, EC 1.7.1.2, 1.7.1.3). Catalysed by nitrate reductase (NAD(P)H): HPODL_02384.
Step 2: Nitrite => Ammonia. Ammonia + 3 NAD+ + 2 H2O <=> Nitrite + 3 NADH + 3 H+ (R00787, EC 1.7.1.4). Catalysed by nitrite reductase (NAD(P)H): HPODL_02386. Alternatively: Ammonia + 3 NADP+ + 2 H2O <=> Nitrite + 3 NADPH + 3 H+ (R00789, EC 1.7.1.4). Catalysed by nitrite reductase (NAD(P)H): HPODL_02386.

This pathway is Nitrogen cycle - Ogataea parapolymorpha.
KEGG pathway opa01310
Class: Pathway map

This map is essentially the same as map00910 Nitrogen metabolism, but an emphasis here is how chemical compounds are transformed as a biogeochemical cycle and how different microorganisms are involved in specific transformation processes represented by KEGG module M numbers. They include: nitrogen fixation of converting atmospheric nitrogen to ammonia by diazotrophs, such as Rhizobium and Klebsiella, nitrification or oxidation of ammonia to nitrite and nitrate by denitrifying bacteria, such as Nitrosospira, denitrification or reduction of nitrate ultimately to molecular nitrogen by denitrifying bacteria, such as Pseudomonas, dissimilatory nitrate reduction from nitrate to ammonia by many bacteria including Enterobacteria, and annamox or anaerobic ammonium oxidation for conversion of nitrite and ammonium ion directly to molecular nitrogen by certain Planctomycetota. In the nitrogen cycle, eukaryotes are involved only in the energy-consuming assimilatory nitrate reduction. More details of organism groups responsible for each transformation step can be viewed from Taxonomy mapping.

Modules complete in this genome:
Assimilatory nitrate reduction, nitrate => ammonia (M00531)
